Purine catabolism in Acinetobacter baumannii IS 116
Subsystem of AGORA2 Acinetobacter baumannii IS 116, a genome-scale metabolic model of Acinetobacter baumannii IS 116, version 2.01. It holds 13 reactions and 13 genes.

1. 5aizc decarboxylase (5AIZCDC), EC 4.1.1.21
   5-amino-1-(5-phospho-D-ribosyl)imidazole-4-carboxylate + H+ -> 5-amino-1-(5-phospho-D-ribosyl)imidazole + CO2  (cytosol)
   Genes: (ACINIS116_RS10645 and ACINIS116_RS10650) or ACINIS116_RS10650 or ACINIS116_RS10645

2. Adenosine Deaminase (ADA), EC 3.5.4.4
   Adenosine + H2O + H+ -> Inosine + Ammonium  (cytosol)
   Genes: ACINIS116_RS09525 or ACINIS116_RS19620

3. Purine-Nucleoside Phosphorylase (Inosine) (PUNP5), EC 2.4.2.1, 2.4.2.15
   Inosine + phosphate <-> Hypoxanthine + alpha-D-Ribose 1-phosphate  (cytosol)
   Genes: ACINIS116_RS08955

4. Purine-Nucleoside Phosphorylase (Deoxyinosine) (PUNP6), EC 2.4.2.1, 2.4.2.4
   Deoxyinosine + phosphate <-> 2-Deoxy-D-ribose 1-phosphate + Hypoxanthine  (cytosol)
   Genes: ACINIS116_RS08955

5. Purine-Nucleoside Phosphorylase (Deoxyadenosine) (PUNP2), EC 2.4.2.1
   2-deoxyadenosine + phosphate <-> 2-Deoxy-D-ribose 1-phosphate + Adenine  (cytosol)
   Genes: ACINIS116_RS08955

6. Purine-Nucleoside Phosphorylase (Deoxyguanosine) (PUNP4), EC 2.4.2.1, 2.4.2.4
   Deoxyguanosine + phosphate <-> 2-Deoxy-D-ribose 1-phosphate + Guanine  (cytosol)
   Genes: ACINIS116_RS08955

7. Guanine Deaminase (GUAD), EC 3.5.4.3
   Guanine + H2O + H+ -> Ammonium + Xanthine  (cytosol)
   Genes: ACINIS116_RS10595

8. xanthine phosphoribosyltransferase (XPPT), EC 2.4.2.22, 2.4.2.8
   5-Phospho-alpha-D-ribose 1-diphosphate + Xanthine -> Diphosphate + Xanthosine 5-phosphate  (cytosol)
   Genes: ACINIS116_RS10585 or ACINIS116_RS07020

9. Xanthine:NAD+ Oxidoreductase (r0502), EC 1.17.1.4
   H2O + NAD+ + Xanthine -> H+ + NADH + Urate  (cytosol)
   Genes: ACINIS116_RS15280 and ACINIS116_RS15280 and ACINIS116_RS15275

10. Purine-Nucleoside Phosphorylase (Guanosine) (PUNP3), EC 2.4.2.1, 2.4.2.15
   Guanosine + phosphate <-> Guanine + alpha-D-Ribose 1-phosphate  (cytosol)
   Genes: ACINIS116_RS08955

11. Allantoate amidinohydrolase (ALLTAH), EC 3.5.3.4
   allantoate + H2O <-> (-)-Ureidoglycolate + Urea  (cytosol)
   Genes: ACINIS116_RS08660

12. (S)(+)-Allantoin racemase (ALLTNR)
   Allantoin <-> (R)-Allantoin  (cytosol)
   Genes: ACINIS116_RS21355

13. 5-Nucleotidase (IMP) (NTD11), EC 3.1.3.5, 3.1.3.99
   H2O + IMP -> Inosine + phosphate  (cytosol)
   Genes: ACINIS116_RS11065